2020964.0 (lanl/friendlyNets): Starch and sucrose metabolism
Organism: Bifidobacterium margollesii
8 reactions and 12 genes.
The model file names no subsystems; reactions are grouped by the subsystem or pathway that their identifiers have in BiGG, VMH, KEGG or MetaCyc, so a group may be only a fragment of its pathway.

1. maltose glucohydrolase, EC 3.2.1.20
   H2O + Maltose => 2 D-Glucose  (cytosol)
   Genes: WP_101617978.1 or WP_101616981.1 or WP_101615187.1

2. Amylomaltase (maltotetraose), EC 2.4.1.25, 2.4.1.8, 3.2.1.20
   Maltose + Maltotetraose <=> D-Glucose + Maltopentaose  (cytosol)
   Genes: WP_101615137.1

3. Maltose:phosphate 1-beta-D-glucosyltransferase, EC 2.4.1.8
   Phosphate + Maltose <=> beta-D-Glucose 1-phosphate + D-Glucose  (cytosol)
   Genes: WP_101616292.1

4. Amylomaltase (maltopentaose), EC 2.4.1.25, 2.4.1.8, 3.2.1.20
   Maltose + Maltopentaose <=> Maltohexaose + D-Glucose  (cytosol)
   Genes: WP_101615137.1

5. Amylomaltase (maltotriose), EC 2.4.1.25, 2.4.1.8, 3.2.1.20
   Maltose + Amylotriose <=> D-Glucose + Maltotetraose  (cytosol)
   Genes: WP_101615137.1

6. cellobiose glucohydrolase, EC 3.2.1.21, 3.2.1.74
   CELB + H2O => 2 D-Glucose  (cytosol)
   Genes: WP_101616066.1 or WP_101614413.1 or WP_101614853.1 or WP_101617616.1 or WP_207763411.1

7. sucrose:phosphate alpha-D-glucosyltransferase, EC 2.4.1.7
   Phosphate + Sucrose <=> D-Fructose + Glucose-1-phosphate  (cytosol)
   Genes: WP_101615066.1

8. ATP:alpha-D-glucose-1-phosphate adenylyltransferase, EC 2.7.7.27
   ATP + Glucose-1-phosphate => ADPglucose + PPi  (cytosol)
   Genes: WP_101617879.1